# Biosynthesis of amino acids - Paraphotobacterium marinum
KEGG pathway pmai01230
Organism: Paraphotobacterium marinum (Prokaryotes > Bacteria > other Gammaproteobacteria > Paraphotobacterium)
Derived from the reference map by orthology, which does not show that the pathway is active here.
Class: Pathway map

This map presents a modular architecture of the biosynthesis pathways of twenty amino acids, which may be viewed as consisting of the core part and its extensions. The core part is the KEGG module for conversion of three-carbon compounds from glyceraldehyde-3P to pyruvate, together with the pathways around serine and glycine. This KEGG module is the most conserved one in the KEGG MODULE database and is found in almost all the completely sequenced genomes. The extensions are the pathways containing the reaction modules RM001, RM033, RM032, and RM002 for biosynthesis of branched-chain amino acids (left) and basic amino acids (bottom), and the pathways for biosynthesis of histidine and aromatic amino acids (top right). It is interesting to note that the so-called essential amino acids that cannot be synthesized in human and other organisms generally appear in these extensions. Furthermore, the bottom extension of basic amino acids appears to be most divergent containing multiple pathways for lysine biosynthesis and multiple gene sets for arginine biosynthesis.

Valine/isoleucine biosynthesis, pyruvate => valine / 2-oxobutanoate => isoleucine (module M00019, complete in this genome):
Step 1: Pyruvate => (S)-2-Acetolactate. (S)-2-Acetolactate + CO2 <=> 2 Pyruvate (R00226, EC 2.2.1.6). Catalysed by acetolactate synthase I/II/III large subunit: ilvB (CF386_04350), CF386_10260; acetolactate synthase I/III small subunit: CF386_04355.
Step 2: (S)-2-Acetolactate <=> 3-Hydroxy-3-methyl-2-oxobutanoic acid (R05071, EC 1.1.1.86). Catalysed by ketol-acid reductoisomerase: CF386_03035.
Step 3: 3-Hydroxy-3-methyl-2-oxobutanoic acid => (R)-2,3-Dihydroxy-3-methylbutanoate. (R)-2,3-Dihydroxy-3-methylbutanoate + NADP+ <=> 3-Hydroxy-3-methyl-2-oxobutanoic acid + NADPH + H+ (R04440, EC 1.1.1.86). Catalysed by ketol-acid reductoisomerase: CF386_03035.
Alternative to steps 2-3: (S)-2-Acetolactate => (R)-2,3-Dihydroxy-3-methylbutanoate. (R)-2,3-Dihydroxy-3-methylbutanoate + NADP+ <=> (S)-2-Acetolactate + NADPH + H+ (R04439, EC 1.1.1.86). Catalysed by ketol-acid reductoisomerase: CF386_03035.
Step 4: (R)-2,3-Dihydroxy-3-methylbutanoate => 3-Methyl-2-oxobutanoic acid. (R)-2,3-Dihydroxy-3-methylbutanoate <=> 3-Methyl-2-oxobutanoic acid + H2O (R04441, EC 4.2.1.9). Catalysed by dihydroxy-acid dehydratase: CF386_03245.
Step 5: 3-Methyl-2-oxobutanoic acid <=> L-Valine. L-Valine + 2-Oxoglutarate <=> 3-Methyl-2-oxobutanoic acid + L-Glutamate (R01214, EC 2.6.1.42). Catalysed by branched-chain amino acid aminotransferase: CF386_03240.
Step 6: New starting compound: 2-Oxobutanoate => (S)-2-Aceto-2-hydroxybutanoate. Pyruvate + 2-Oxobutanoate <=> (S)-2-Aceto-2-hydroxybutanoate + CO2 (R08648, EC 2.2.1.6). Catalysed by acetolactate synthase I/II/III large subunit: ilvB, CF386_10260; acetolactate synthase I/III small subunit: CF386_04355.
Step 7: (S)-2-Aceto-2-hydroxybutanoate <=> (R)-3-Hydroxy-3-methyl-2-oxopentanoate (R05069, EC 1.1.1.86). Catalysed by ketol-acid reductoisomerase: CF386_03035.
Step 8: (R)-3-Hydroxy-3-methyl-2-oxopentanoate => (R)-2,3-Dihydroxy-3-methylpentanoate. (R)-2,3-Dihydroxy-3-methylpentanoate + NADP+ <=> (R)-3-Hydroxy-3-methyl-2-oxopentanoate + NADPH + H+ (R05068, EC 1.1.1.86). Catalysed by ketol-acid reductoisomerase: CF386_03035.
Step 9: (R)-2,3-Dihydroxy-3-methylpentanoate => (S)-3-Methyl-2-oxopentanoic acid. (R)-2,3-Dihydroxy-3-methylpentanoate <=> (S)-3-Methyl-2-oxopentanoic acid + H2O (R05070, EC 4.2.1.9). Catalysed by dihydroxy-acid dehydratase: CF386_03245.
Step 10: (S)-3-Methyl-2-oxopentanoic acid <=> L-Isoleucine. L-Isoleucine + 2-Oxoglutarate <=> (S)-3-Methyl-2-oxopentanoic acid + L-Glutamate (R02199, EC 2.6.1.42). Catalysed by branched-chain amino acid aminotransferase: CF386_03240.

Shikimate pathway, phosphoenolpyruvate + erythrose-4P => chorismate (module M00022, complete in this genome):
Step 1: Phosphoenolpyruvate + D-Erythrose 4-phosphate => 2-Dehydro-3-deoxy-D-arabino-heptonate 7-phosphate. Phosphoenolpyruvate + D-Erythrose 4-phosphate + H2O <=> 2-Dehydro-3-deoxy-D-arabino-heptonate 7-phosphate + Orthophosphate (R01826, EC 2.5.1.54). Catalysed by 3-deoxy-7-phosphoheptulonate synthase: CF386_01585, CF386_10460.
Step 2: 2-Dehydro-3-deoxy-D-arabino-heptonate 7-phosphate => 3-Dehydroquinate. 2-Dehydro-3-deoxy-D-arabino-heptonate 7-phosphate <=> 3-Dehydroquinate + Orthophosphate (R03083, EC 4.2.3.4). Catalysed by 3-dehydroquinate synthase: CF386_02650.
Step 3: 3-Dehydroquinate => 3-Dehydroshikimate. 3-Dehydroquinate <=> 3-Dehydroshikimate + H2O (R03084, EC 4.2.1.10). Catalysed by 3-dehydroquinate dehydratase II: aroQ (CF386_04000).
Step 4: 3-Dehydroshikimate => Shikimate. Shikimate + NADP+ <=> 3-Dehydroshikimate + NADPH + H+ (R02413, EC 1.1.1.25). Catalysed by shikimate dehydrogenase: CF386_03095.
Step 5: Shikimate => Shikimate 3-phosphate. ATP + Shikimate <=> ADP + Shikimate 3-phosphate (R02412, EC 2.7.1.71). Catalysed by shikimate kinase: CF386_02655.
Step 6: Shikimate 3-phosphate => 5-O-(1-Carboxyvinyl)-3-phosphoshikimate. Phosphoenolpyruvate + Shikimate 3-phosphate <=> Orthophosphate + 5-O-(1-Carboxyvinyl)-3-phosphoshikimate (R03460, EC 2.5.1.19). Catalysed by 3-phosphoshikimate 1-carboxyvinyltransferase: aroA (CF386_06145).
Step 7: 5-O-(1-Carboxyvinyl)-3-phosphoshikimate => Chorismate. 5-O-(1-Carboxyvinyl)-3-phosphoshikimate <=> Chorismate + Orthophosphate (R01714, EC 4.2.3.5). Catalysed by chorismate synthase: CF386_00925.

Tryptophan biosynthesis, chorismate => tryptophan (module M00023, complete in this genome):
Step 1: Chorismate => Anthranilate. Chorismate + Ammonia <=> Anthranilate + Pyruvate + H2O (R00985, EC 4.1.3.27). Catalysed by anthranilate synthase component I: CF386_04990; anthranilate synthase component II: CF386_04995. Alternatively: Chorismate + L-Glutamine <=> Anthranilate + Pyruvate + L-Glutamate (R00986, EC 4.1.3.27). Catalysed by anthranilate synthase component I: CF386_04990; anthranilate synthase component II: CF386_04995.
Step 2: Anthranilate => N-(5-Phospho-D-ribosyl)anthranilate. N-(5-Phospho-D-ribosyl)anthranilate + Diphosphate <=> Anthranilate + 5-Phospho-alpha-D-ribose 1-diphosphate (R01073, EC 2.4.2.18). Catalysed by anthranilate phosphoribosyltransferase: trpD (CF386_06070).
Step 3: N-(5-Phospho-D-ribosyl)anthranilate <=> 1-(2-Carboxyphenylamino)-1-deoxy-D-ribulose 5-phosphate (R03509, EC 5.3.1.24). Catalysed by indole-3-glycerol phosphate synthase / phosphoribosylanthranilate isomerase: CF386_06065.
Step 4: 1-(2-Carboxyphenylamino)-1-deoxy-D-ribulose 5-phosphate => Indoleglycerol phosphate. 1-(2-Carboxyphenylamino)-1-deoxy-D-ribulose 5-phosphate <=> Indoleglycerol phosphate + CO2 + H2O (R03508, EC 4.1.1.48). Catalysed by indole-3-glycerol phosphate synthase / phosphoribosylanthranilate isomerase: CF386_06065.
Step 5: Indoleglycerol phosphate => L-Tryptophan. L-Serine + Indoleglycerol phosphate <=> L-Tryptophan + D-Glyceraldehyde 3-phosphate + H2O (R02722, EC 4.2.1.20). Catalysed by tryptophan synthase alpha chain: trpA (CF386_07745); tryptophan synthase beta chain: trpB (CF386_07740).

Threonine biosynthesis, aspartate => homoserine => threonine (module M00018, complete in this genome):
Step 1: L-Aspartate => 4-Phospho-L-aspartate. ATP + L-Aspartate <=> ADP + 4-Phospho-L-aspartate (R00480, EC 2.7.2.4). Catalysed by aspartate kinase: CF386_02370; bifunctional aspartokinase / homoserine dehydrogenase 1: CF386_04610.
Step 2: 4-Phospho-L-aspartate => L-Aspartate 4-semialdehyde. L-Aspartate 4-semialdehyde + Orthophosphate + NADP+ <=> 4-Phospho-L-aspartate + NADPH + H+ (R02291, EC 1.2.1.11). Catalysed by aspartate-semialdehyde dehydrogenase: CF386_00905.
Step 3: L-Aspartate 4-semialdehyde => L-Homoserine. L-Homoserine + NAD+ <=> L-Aspartate 4-semialdehyde + NADH + H+ (R01773, EC 1.1.1.3). Catalysed by bifunctional aspartokinase / homoserine dehydrogenase 1: CF386_04610. Alternatively: L-Homoserine + NADP+ <=> L-Aspartate 4-semialdehyde + NADPH + H+ (R01775, EC 1.1.1.3). Catalysed by bifunctional aspartokinase / homoserine dehydrogenase 1: CF386_04610.
Step 4: L-Homoserine => O-Phospho-L-homoserine. ATP + L-Homoserine <=> ADP + O-Phospho-L-homoserine (R01771, EC 2.7.1.39). Catalysed by homoserine kinase: CF386_04615.
Step 5: O-Phospho-L-homoserine => L-Threonine. O-Phospho-L-homoserine + H2O <=> L-Threonine + Orthophosphate (R01466, EC 4.2.3.1). Catalysed by threonine synthase: CF386_04620.

Ornithine biosynthesis, glutamate => ornithine (module M00028, complete in this genome):
Step 1: L-Glutamate => N-Acetyl-L-glutamate. Acetyl-CoA + L-Glutamate <=> CoA + N-Acetyl-L-glutamate (R00259, EC 2.3.1.1). Catalysed by argininosuccinate lyase / amino-acid N-acetyltransferase: argH (CF386_08335).
Step 2: N-Acetyl-L-glutamate => N-Acetyl-L-glutamate 5-phosphate. ATP + N-Acetyl-L-glutamate <=> ADP + N-Acetyl-L-glutamate 5-phosphate (R02649, EC 2.7.2.8). Catalysed by acetylglutamate kinase: argB (CF386_08320).
Step 3: N-Acetyl-L-glutamate 5-phosphate => N-Acetyl-L-glutamate 5-semialdehyde. N-Acetyl-L-glutamate 5-semialdehyde + Orthophosphate + NADP+ <=> N-Acetyl-L-glutamate 5-phosphate + NADPH + H+ (R03443, EC 1.2.1.38). Catalysed by N-acetyl-gamma-glutamyl-phosphate reductase: CF386_08315.
Step 4: N-Acetyl-L-glutamate 5-semialdehyde => N-Acetylornithine. N-Acetylornithine + 2-Oxoglutarate <=> N-Acetyl-L-glutamate 5-semialdehyde + L-Glutamate (R02283, EC 2.6.1.11). Catalysed by acetylornithine/N-succinyldiaminopimelate aminotransferase: CF386_02620.
Step 5: N-Acetylornithine => L-Ornithine. N-Acetylornithine + H2O <=> Acetate + L-Ornithine (R00669, EC 3.5.1.16). Catalysed by acetylornithine deacetylase: CF386_08310.

Pentose phosphate pathway, non-oxidative phase, fructose-6P => ribose-5P (module M00007, complete in this genome):
Step 1: D-Fructose 6-phosphate + D-Glyceraldehyde 3-phosphate <=> D-Erythrose 4-phosphate + D-Xylulose 5-phosphate (R01067, EC 2.2.1.1). Catalysed by transketolase: tkt (CF386_01875).
Step 2: D-Erythrose 4-phosphate + D-Fructose 6-phosphate <=> Sedoheptulose 7-phosphate + D-Glyceraldehyde 3-phosphate. Sedoheptulose 7-phosphate + D-Glyceraldehyde 3-phosphate <=> D-Erythrose 4-phosphate + D-Fructose 6-phosphate (R08575, EC 2.2.1.2). Catalysed by transaldolase: tal (CF386_11790).
Step 3: Sedoheptulose 7-phosphate + D-Glyceraldehyde 3-phosphate <=> D-Ribose 5-phosphate + D-Xylulose 5-phosphate (R01641, EC 2.2.1.1). Catalysed by transketolase: tkt.
Step 4: D-Xylulose 5-phosphate <=> D-Ribulose 5-phosphate. D-Ribulose 5-phosphate <=> D-Xylulose 5-phosphate (R01529, EC 5.1.3.1). Catalysed by ribulose-phosphate 3-epimerase: CF386_02640.
Step 5: D-Ribulose 5-phosphate <=> D-Ribose 5-phosphate. D-Ribose 5-phosphate <=> D-Ribulose 5-phosphate (R01056, EC 5.3.1.6). Catalysed by ribose 5-phosphate isomerase A: CF386_01850.

Serine biosynthesis, glycerate-3P => serine (module M00020, complete in this genome):
Step 1: 3-Phospho-D-glycerate <=> 3-Phosphonooxypyruvate. 3-Phospho-D-glycerate + NAD+ <=> 3-Phosphonooxypyruvate + NADH + H+ (R01513, EC 1.1.1.95). Catalysed by D-3-phosphoglycerate dehydrogenase / 2-oxoglutarate reductase: CF386_01855.
Step 2: 3-Phosphonooxypyruvate <=> O-Phospho-L-serine. O-Phospho-L-serine + 2-Oxoglutarate <=> 3-Phosphonooxypyruvate + L-Glutamate (R04173, EC 2.6.1.52). Catalysed by phosphoserine aminotransferase: CF386_06140.
Step 3: O-Phospho-L-serine => L-Serine. O-Phospho-L-serine + H2O <=> L-Serine + Orthophosphate (R00582, EC 3.1.3.3). Catalysed by phosphoserine phosphatase: serB (CF386_04890).

Proline biosynthesis, glutamate => proline (module M00015, complete in this genome):
Step 1: L-Glutamate => L-Glutamyl 5-phosphate. ATP + L-Glutamate <=> ADP + L-Glutamyl 5-phosphate (R00239, EC 2.7.2.11). Catalysed by glutamate 5-kinase: CF386_05420.
Step 2: L-Glutamyl 5-phosphate => L-Glutamate 5-semialdehyde. L-Glutamate 5-semialdehyde + Orthophosphate + NADP+ <=> L-Glutamyl 5-phosphate + NADPH + H+ (R03313, EC 1.2.1.41). Catalysed by glutamate-5-semialdehyde dehydrogenase: CF386_05425.
Step 3: L-Glutamate 5-semialdehyde => (S)-1-Pyrroline-5-carboxylate. L-Glutamate 5-semialdehyde <=> (S)-1-Pyrroline-5-carboxylate + H2O (R03314). Non-enzymatic.
Step 4: (S)-1-Pyrroline-5-carboxylate => L-Proline. L-Proline + NADP+ <=> (S)-1-Pyrroline-5-carboxylate + NADPH + H+ (R01251, EC 1.5.1.2). Catalysed by pyrroline-5-carboxylate reductase: CF386_08505.

Arginine biosynthesis, ornithine => arginine (module M00844, complete in this genome):
Step 1: Carbamoyl phosphate + L-Ornithine => L-Citrulline. Carbamoyl phosphate + L-Ornithine <=> Orthophosphate + L-Citrulline (R01398, EC 2.1.3.3). Catalysed by ornithine carbamoyltransferase: CF386_08325.
Step 2: L-Citrulline + L-Aspartate => N-(L-Arginino)succinate. ATP + L-Citrulline + L-Aspartate <=> AMP + Diphosphate + N-(L-Arginino)succinate (R01954, EC 6.3.4.5). Catalysed by argininosuccinate synthase: CF386_08330.
Step 3: N-(L-Arginino)succinate => L-Arginine + Fumarate. N-(L-Arginino)succinate <=> Fumarate + L-Arginine (R01086, EC 4.3.2.1). Catalysed by argininosuccinate lyase / amino-acid N-acetyltransferase: argH.

Cysteine biosynthesis, serine => cysteine (module M00021, complete in this genome):
Step 1: L-Serine => O-Acetyl-L-serine. L-Serine + Acetyl-CoA <=> O-Acetyl-L-serine + CoA (R00586, EC 2.3.1.30). Catalysed by serine O-acetyltransferase: cysE (CF386_02780).
Step 2: O-Acetyl-L-serine + Hydrogen sulfide => L-Cysteine. O-Acetyl-L-serine + Hydrogen sulfide <=> L-Cysteine + Acetate (R00897, EC 2.5.1.47). Catalysed by cysteine synthase: cysK (CF386_05485).

Lysine biosynthesis, succinyl-DAP pathway, aspartate => lysine (module M00016, partly present):
Step 1: L-Aspartate => 4-Phospho-L-aspartate. Reaction R00480 (CF386_02370, CF386_04610), as in step 1 of module M00018.
Step 2: 4-Phospho-L-aspartate => L-Aspartate 4-semialdehyde. Reaction R02291 (CF386_00905), as in step 2 of module M00018.
Step 3: L-Aspartate 4-semialdehyde => (2S,4S)-4-Hydroxy-2,3,4,5-tetrahydrodipicolinate. L-Aspartate 4-semialdehyde + Pyruvate <=> (2S,4S)-4-Hydroxy-2,3,4,5-tetrahydrodipicolinate + H2O (R10147, EC 4.3.3.7). Catalysed by 4-hydroxy-tetrahydrodipicolinate synthase: CF386_01205.
Step 4: (2S,4S)-4-Hydroxy-2,3,4,5-tetrahydrodipicolinate => 2,3,4,5-Tetrahydrodipicolinate. 2,3,4,5-Tetrahydrodipicolinate + NAD+ + H2O <=> (2S,4S)-4-Hydroxy-2,3,4,5-tetrahydrodipicolinate + NADH + H+ (R04198, EC 1.17.1.8). Catalysed by 4-hydroxy-tetrahydrodipicolinate reductase: CF386_04760. Alternatively: 2,3,4,5-Tetrahydrodipicolinate + NADP+ + H2O <=> (2S,4S)-4-Hydroxy-2,3,4,5-tetrahydrodipicolinate + NADPH + H+ (R04199, EC 1.17.1.8). Catalysed by 4-hydroxy-tetrahydrodipicolinate reductase: CF386_04760.
Step 5: 2,3,4,5-Tetrahydrodipicolinate => N-Succinyl-2-L-amino-6-oxoheptanedioate. Succinyl-CoA + 2,3,4,5-Tetrahydrodipicolinate + H2O <=> CoA + N-Succinyl-2-L-amino-6-oxoheptanedioate (R04365, EC 2.3.1.117). Catalysed by 2,3,4,5-tetrahydropyridine-2,6-dicarboxylate N-succinyltransferase: CF386_01500.
Step 6: N-Succinyl-2-L-amino-6-oxoheptanedioate => N-Succinyl-LL-2,6-diaminoheptanedioate. N-Succinyl-LL-2,6-diaminoheptanedioate + 2-Oxoglutarate <=> N-Succinyl-2-L-amino-6-oxoheptanedioate + L-Glutamate (R04475, EC 2.6.1.17). Catalysed by acetylornithine/N-succinyldiaminopimelate aminotransferase: CF386_02620.
Step 7: N-Succinyl-LL-2,6-diaminoheptanedioate => LL-2,6-Diaminoheptanedioate. Reaction R02734. No gene is listed for this step.
Step 8: LL-2,6-Diaminoheptanedioate <=> meso-2,6-Diaminoheptanedioate (R02735, EC 5.1.1.7). Catalysed by diaminopimelate epimerase: CF386_03575.
Step 9: meso-2,6-Diaminoheptanedioate => L-Lysine. meso-2,6-Diaminoheptanedioate <=> L-Lysine + CO2 (R00451, EC 4.1.1.20). Catalysed by diaminopimelate decarboxylase: lysA (CF386_03570).

Methionine biosynthesis, aspartate => homoserine => methionine (module M00017, partly present):
Step 1: L-Aspartate => 4-Phospho-L-aspartate. Reaction R00480 (CF386_02370, CF386_04610), as in step 1 of module M00018.
Step 2: 4-Phospho-L-aspartate => L-Aspartate 4-semialdehyde. Reaction R02291 (CF386_00905), as in step 2 of module M00018.
Step 3: L-Aspartate 4-semialdehyde => L-Homoserine. Reaction R01773 (CF386_04610), as in step 3 of module M00018. Alternatively: Reaction R01775 (CF386_04610), as in step 3 of module M00018.
Step 4: L-Homoserine => O-Succinyl-L-homoserine. Succinyl-CoA + L-Homoserine <=> CoA + O-Succinyl-L-homoserine (R01777, EC 2.3.1.46). Catalysed by homoserine O-succinyltransferase/O-acetyltransferase: CF386_02395.
Step 5: O-Succinyl-L-homoserine => L-Cystathionine. O-Succinyl-L-homoserine + L-Cysteine <=> L-Cystathionine + Succinate (R03260, EC 2.5.1.48). Catalysed by cystathionine gamma-synthase: metB (CF386_02680).
Step 6: From the product of step 3: L-Homoserine => O-Phospho-L-homoserine. Reaction R01771 (CF386_04615), as in step 4 of module M00018.
Step 7: O-Phospho-L-homoserine => L-Cystathionine. Reaction R13363. No gene is listed for this step.
Step 8: L-Cystathionine => L-Homocysteine. L-Cystathionine + H2O <=> L-Homocysteine + Ammonia + Pyruvate (R01286, EC 4.4.1.13). Catalysed by cysteine-S-conjugate beta-lyase: metC (CF386_10575).
Step 9: L-Homocysteine => L-Methionine. Reaction R00946 or R04405. No gene is listed for this step.

Histidine biosynthesis, PRPP => histidine (module M00026, partly present):
Step 1: 5-Phospho-alpha-D-ribose 1-diphosphate => 1-(5-Phospho-D-ribosyl)-ATP. 1-(5-Phospho-D-ribosyl)-ATP + Diphosphate <=> ATP + 5-Phospho-alpha-D-ribose 1-diphosphate (R01071, EC 2.4.2.17). Catalysed by ATP phosphoribosyltransferase: CF386_05875.
Step 2: 1-(5-Phospho-D-ribosyl)-ATP => Phosphoribosyl-AMP. Reaction R04035. No gene is listed for this step.
Step 3: Phosphoribosyl-AMP => 5-(5-Phospho-D-ribosylaminoformimino)-1-(5-phosphoribosyl)-imidazole-4-carboxamide. Reaction R04037. No gene is listed for this step.
Step 4: 5-(5-Phospho-D-ribosylaminoformimino)-1-(5-phosphoribosyl)-imidazole-4-carboxamide <=> N-(5'-Phospho-D-1'-ribulosylformimino)-5-amino-1-(5''-phospho-D-ribosyl)-4-imidazolecarboxamide (R04640, EC 5.3.1.16). Catalysed by phosphoribosylformimino-5-aminoimidazole carboxamide ribotide isomerase: hisA (CF386_05850).
Step 5: N-(5'-Phospho-D-1'-ribulosylformimino)-5-amino-1-(5''-phospho-D-ribosyl)-4-imidazolecarboxamide => D-erythro-1-(Imidazol-4-yl)glycerol 3-phosphate. N-(5'-Phospho-D-1'-ribulosylformimino)-5-amino-1-(5''-phospho-D-ribosyl)-4-imidazolecarboxamide + L-Glutamine <=> D-erythro-1-(Imidazol-4-yl)glycerol 3-phosphate + 1-(5'-Phosphoribosyl)-5-amino-4-imidazolecarboxamide + L-Glutamate (R04558, EC 4.3.2.10). Catalysed by imidazole glycerol-phosphate synthase subunit HisF: CF386_05845; imidazole glycerol-phosphate synthase subunit HisH: hisH (CF386_05855).
Step 6: D-erythro-1-(Imidazol-4-yl)glycerol 3-phosphate => 3-(Imidazol-4-yl)-2-oxopropyl phosphate. D-erythro-1-(Imidazol-4-yl)glycerol 3-phosphate <=> 3-(Imidazol-4-yl)-2-oxopropyl phosphate + H2O (R03457, EC 4.2.1.19). Catalysed by imidazoleglycerol-phosphate dehydratase / histidinol-phosphatase: CF386_05860.
Step 7: 3-(Imidazol-4-yl)-2-oxopropyl phosphate => L-Histidinol phosphate. L-Histidinol phosphate + 2-Oxoglutarate <=> 3-(Imidazol-4-yl)-2-oxopropyl phosphate + L-Glutamate (R03243, EC 2.6.1.9). Catalysed by histidinol-phosphate aminotransferase: hisC (CF386_05865).
Step 8: L-Histidinol phosphate => L-Histidinol. L-Histidinol phosphate + H2O <=> L-Histidinol + Orthophosphate (R03013, EC 3.1.3.15). Catalysed by imidazoleglycerol-phosphate dehydratase / histidinol-phosphatase: CF386_05860.
Step 9: L-Histidinol => L-Histidinal. L-Histidinol + NAD+ <=> L-Histidinal + NADH + H+ (R03012, EC 1.1.1.23). Catalysed by histidinol dehydrogenase: hisD (CF386_05870).
Step 10: L-Histidinal => L-Histidine. L-Histidinal + H2O + NAD+ <=> L-Histidine + NADH + H+ (R01163, EC 1.1.1.23). Catalysed by histidinol dehydrogenase: hisD.

Glycolysis, core module involving three-carbon compounds (module M00002, partly present):
Step 1: Glycerone phosphate <=> D-Glyceraldehyde 3-phosphate. D-Glyceraldehyde 3-phosphate <=> Glycerone phosphate (R01015, EC 5.3.1.1). Catalysed by triosephosphate isomerase (TIM): CF386_02740.
Step 2: D-Glyceraldehyde 3-phosphate <=> 3-Phospho-D-glyceroyl phosphate. D-Glyceraldehyde 3-phosphate + Orthophosphate + NAD+ <=> 3-Phospho-D-glyceroyl phosphate + NADH + H+ (R01061, EC 1.2.1.12). Catalysed by glyceraldehyde 3-phosphate dehydrogenase (phosphorylating): gap (CF386_00760).
Step 3: 3-Phospho-D-glyceroyl phosphate <=> 3-Phospho-D-glycerate. ATP + 3-Phospho-D-glycerate <=> ADP + 3-Phospho-D-glyceroyl phosphate (R01512, EC 2.7.2.3). Catalysed by phosphoglycerate kinase: pgk (CF386_01870).
Step 4: 3-Phospho-D-glycerate <=> 2-Phospho-D-glycerate. Reaction R01518. No gene is listed for this step.
Step 5: 2-Phospho-D-glycerate <=> Phosphoenolpyruvate. 2-Phospho-D-glycerate <=> Phosphoenolpyruvate + H2O (R00658, EC 4.2.1.11). Catalysed by enolase 1/2/3: CF386_01720.
Step 6: Phosphoenolpyruvate => Pyruvate. ATP + Pyruvate <=> ADP + Phosphoenolpyruvate (R00200, EC 2.7.1.40). Catalysed by pyruvate kinase: CF386_04360.

Phenylalanine biosynthesis, chorismate => phenylpyruvate => phenylalanine (module M00024, partly present):
Step 1: Chorismate <=> Prephenate (R01715, EC 5.4.99.5). Catalysed by chorismate mutase: CF386_09010; chorismate mutase / prephenate dehydratase: CF386_01575, CF386_10375.
Step 2: Prephenate => Phenylpyruvate. Prephenate <=> Phenylpyruvate + H2O + CO2 (R01373, EC 4.2.1.51, 4.2.1.91). Catalysed by cyclohexadienyl dehydratase: CF386_09825; chorismate mutase / prephenate dehydratase: CF386_01575, CF386_10375.
Step 3: Phenylpyruvate => L-Phenylalanine. L-Phenylalanine + 2-Oxoglutarate <=> Phenylpyruvate + L-Glutamate (R00694, EC 2.6.1.9). Catalysed by histidinol-phosphate aminotransferase: hisC.

Further reactions:
N-Acetyl-L-citrulline => L-Citrulline. N-Acetyl-L-citrulline + H2O <=> Acetate + L-Citrulline (R09107, EC 3.5.1.16). Catalysed by acetylornithine deacetylase: CF386_08310.
L-Threonine => 2-Oxobutanoate. L-Threonine <=> 2-Oxobutanoate + Ammonia (R00996, EC 4.3.1.19). Catalysed by threonine dehydratase: ilvA (CF386_03250).
L-Methionine => S-Adenosyl-L-methionine. Orthophosphate + Diphosphate + S-Adenosyl-L-methionine <=> ATP + L-Methionine + H2O (R00177, EC 2.5.1.6). Catalysed by S-adenosylmethionine synthetase: metK (CF386_01880).
S-Adenosyl-L-homocysteine => S-Ribosyl-L-homocysteine. S-Adenosyl-L-homocysteine + H2O <=> S-Ribosyl-L-homocysteine + Adenine (R00194, EC 3.2.2.9). Catalysed by adenosylhomocysteine nucleosidase: CF386_04580.
(R)-2-Methylmalate => 2-Methylmaleate. (R)-2-Methylmalate <=> 2-Methylmaleate + H2O (R03896, EC 4.2.1.35). Catalysed by 3-isopropylmalate/(R)-2-methylmalate dehydratase large subunit: CF386_12485.
2-Methylmaleate => D-erythro-3-Methylmalate. 2-Methylmaleate + H2O <=> D-erythro-3-Methylmalate (R03898, EC 4.2.1.35). Catalysed by 3-isopropylmalate/(R)-2-methylmalate dehydratase large subunit: CF386_12485.
3-(4-Hydroxyphenyl)pyruvate => L-Tyrosine. L-Tyrosine + 2-Oxoglutarate <=> 3-(4-Hydroxyphenyl)pyruvate + L-Glutamate (R00734, EC 2.6.1.9). Catalysed by histidinol-phosphate aminotransferase: hisC.
Isocitrate => 2-Oxoglutarate. Isocitrate + NADP+ <=> 2-Oxoglutarate + CO2 + NADPH + H+ (R00267, EC 1.1.1.42). Catalysed by isocitrate dehydrogenase: CF386_00590.
L-Arogenate => L-Phenylalanine. L-Arogenate <=> L-Phenylalanine + H2O + CO2 (R00691, EC 4.2.1.51, 4.2.1.91). Catalysed by cyclohexadienyl dehydratase: CF386_09825; chorismate mutase / prephenate dehydratase: CF386_01575, CF386_10375.
L-Aspartate 4-semialdehyde => L-2,4-Diaminobutanoate. L-Glutamate + L-Aspartate 4-semialdehyde <=> 2-Oxoglutarate + L-2,4-Diaminobutanoate (R06977, EC 2.6.1.76). Catalysed by diaminobutyrate-2-oxoglutarate transaminase: CF386_00315.
3-Methyl-2-oxobutanoic acid => alpha-Isopropylmalate. alpha-Isopropylmalate + CoA <=> Acetyl-CoA + 3-Methyl-2-oxobutanoic acid + H2O (R01213, EC 2.3.3.13). Catalysed by 2-isopropylmalate synthase: CF386_04345.
alpha-Isopropylmalate => (2R,3S)-3-Isopropylmalate. (2R,3S)-3-Isopropylmalate <=> alpha-Isopropylmalate (R10170, EC 4.2.1.33). Catalysed by 3-isopropylmalate/(R)-2-methylmalate dehydratase large subunit: CF386_12485.
L-Aspartate => L-Asparagine. ATP + L-Aspartate + L-Glutamine + H2O <=> AMP + Diphosphate + L-Asparagine + L-Glutamate (R00578, EC 6.3.5.4). Catalysed by asparagine synthase (glutamine-hydrolysing): asnB (CF386_05670).
L-Glutamate => L-Glutamine. ATP + L-Glutamate + Ammonia <=> ADP + Orthophosphate + L-Glutamine (R00253, EC 6.3.1.2). Catalysed by glutamine synthetase: glnA (CF386_03630).
L-Glutamine => L-Glutamate. 2 L-Glutamate + NADP+ <=> L-Glutamine + 2-Oxoglutarate + NADPH + H+ (R00114, EC 1.4.1.13). Catalysed by glutamate synthase (NADPH) large chain: CF386_04590; glutamate synthase (NADPH) small chain: CF386_04585.
Glycine <=> L-Serine. 5,10-Methylenetetrahydrofolate + Glycine + H2O <=> Tetrahydrofolate + L-Serine (R00945, EC 2.1.2.1). Catalysed by glycine hydroxymethyltransferase: glyA (CF386_07775).
L-Serine => Pyruvate. L-Serine <=> Pyruvate + Ammonia (R00220, EC 4.3.1.17, 4.3.1.19). Catalysed by L-serine dehydratase: CF386_06225; threonine dehydratase: ilvA.
2-Oxoglutarate <=> L-Glutamate. L-Alanine + 2-Oxoglutarate <=> Pyruvate + L-Glutamate (R00258, EC 2.6.1.2). Catalysed by alanine-synthesizing transaminase: CF386_00810.
(S)-1-Pyrroline-5-carboxylate => L-Proline. L-Proline + NAD+ <=> (S)-1-Pyrroline-5-carboxylate + NADH + H+ (R01248, EC 1.5.1.2). Catalysed by pyrroline-5-carboxylate reductase: CF386_08505.
O-Phospho-L-serine => L-Cysteine. O-Phospho-L-serine + Hydrogen sulfide <=> L-Cysteine + Orthophosphate (R07274, EC 2.5.1.47). Catalysed by cysteine synthase: cysK.
L-Histidinol => L-Histidine. L-Histidinol + 2 NAD+ + H2O <=> L-Histidine + 2 NADH + 2 H+ (R01158, EC 1.1.1.23). Catalysed by histidinol dehydrogenase: hisD.
L-Leucine <=> 4-Methyl-2-oxopentanoate. L-Leucine + 2-Oxoglutarate <=> 4-Methyl-2-oxopentanoate + L-Glutamate (R01090, EC 2.6.1.42). Catalysed by branched-chain amino acid aminotransferase: CF386_03240.

Modules complete in this genome:
Valine/isoleucine biosynthesis, pyruvate => valine / 2-oxobutanoate => isoleucine (M00019)
Serine biosynthesis, glycerate-3P => serine (M00020)
Cysteine biosynthesis, serine => cysteine (M00021)
Shikimate pathway, phosphoenolpyruvate + erythrose-4P => chorismate (M00022)
Tryptophan biosynthesis, chorismate => tryptophan (M00023)
Ornithine biosynthesis, glutamate => ornithine (M00028)
Pentose phosphate pathway, non-oxidative phase, fructose-6P => ribose-5P (M00007)
Proline biosynthesis, glutamate => proline (M00015)
Threonine biosynthesis, aspartate => homoserine => threonine (M00018)
Isoleucine biosynthesis, threonine => 2-oxobutanoate => isoleucine (M00570)
Arginine biosynthesis, ornithine => arginine (M00844)
